KBase model GCF_000024985.1: Valine, leucine and isoleucine biosynthesis
Organism: Sphaerobacter thermophilus DSM 20745
8 reactions and 10 genes.
The model file names no subsystems; reactions are grouped by the subsystem or pathway that their identifiers have in BiGG, VMH, KEGG or MetaCyc, so a group may be only a fragment of its pathway.

- H2O + Acetyl-CoA + 3-Methyl-2-oxobutanoate => CoA + H+ + 2-Isopropylmalate in the cytosol. acetyl-CoA:3-methyl-2-oxobutanoate C-acetyltransferase (thioester-hydrolysing, carboxymethyl-forming) (EC 2.3.3.13, 4.1.3.12), encoded by STHE_RS03800.
- 2-Isopropylmalate <=> H2O + 2-Isopropylmaleate in the cytosol. 2-Isopropylmalate hydro-lyase (EC 4.2.1.33), encoded by (STHE_RS00060 and STHE_RS03810) or (STHE_RS00055 and STHE_RS03805) or (STHE_RS03810 and STHE_RS00060 and STHE_RS00055 and STHE_RS03805).
- 3-Isopropylmalate <=> H2O + 2-Isopropylmaleate in the cytosol. 3-Isopropylmalate hydro-lyase (EC 4.2.1.33), encoded by (STHE_RS00060 and STHE_RS03810) or (STHE_RS00055 and STHE_RS03805) or (STHE_RS00060 and STHE_RS00055 and STHE_RS03810 and STHE_RS03805).
- 2-Aceto-2-hydroxybutanoate <=> (R)-3-Hydroxy-3-methyl-2-oxopentanoate in the cytosol. (S)-2-Aceto-2-hydroxybutanoate:NADP+ oxidoreductase (isomerizing) (EC 1.1.1.86, 5.4.99.3), encoded by STHE_RS07840.
- NADP + 2,3-Dihydroxy-3-methylvalerate <=> NADPH + H+ + (R)-3-Hydroxy-3-methyl-2-oxopentanoate in the cytosol. (R)-2,3-Dihydroxy-3-methylpentanoate:NADP+ oxidoreductase (isomerizing) (EC 1.1.1.86), encoded by STHE_RS07840.
- NAD + 3-Isopropylmalate <=> NADH + H+ + 2-isopropyl-3-oxosuccinate in the cytosol. 3-Isopropylmalate:NAD+ oxidoreductase (EC 1.1.1.85), encoded by STHE_RS03815.
- 2,3-Dihydroxy-3-methylvalerate => H2O + 3MOP in the cytosol. (R)-2,3-Dihydroxy-3-methylpentanoate hydro-lyase (EC 4.2.1.9), encoded by STHE_RS14505 and STHE_RS13615 and STHE_RS07655.
- NADP + 2,3-Dihydroxy-isovalerate <=> NADPH + H+ + 2-Oxo-3-hydroxyisovalerate in the cytosol. (R)-2,3-Dihydroxy-3-methylbutanoate:NADP+ oxidoreductase (isomerizing) (EC 1.1.1.86), encoded by STHE_RS07840.